One subsystem of 883081.3 (emmamglass/ProbioticsAndWomensHealth), a genome-scale metabolic model of Alloiococcus otitis ATCC 51267: 15 reactions and 15 genes.
The model file names no subsystems; reactions are grouped by the subsystem or pathway that their identifiers have in BiGG, VMH, KEGG or MetaCyc, so a group may be only a fragment of its pathway.
Gene identifiers with a prefix, such as dpm:FNV33_02075, appear to be sequence matches in KEGG and can belong to other species.

1. ARGININE-DEIMINASE-RXN, EC 3.5.3.6
   H2O + L-Arginine => NH3 + Citrulline  (cytosol)
   Genes: dpm:FNV33_02075 or jda:BW727_100873

2. Carbamoyl-phosphate:L-ornithine carbamoyltransferase, EC 2.1.3.3
   Ornithine + Carbamoylphosphate => Phosphate + H+ + Citrulline  (cytosol)
   Genes: dpm:FNV33_02080 or csci:HDCHBGLK_00892

3. N4-Acetylaminobutanal:NAD+ oxidoreductase, EC 1.2.1.3
   N4-Acetylaminobutanal + H2O + NAD <=> 4-Acetamidobutanoate + NADH + 2 H+  (cytosol)
   Genes: too:C7K38_09665

4. 4-Aminobutyraldehyde:NAD+ oxidoreductase, EC 1.2.1.3
   4-Aminobutanal + H2O + NADP <=> GABA + NADPH + 2 H+  (cytosol)
   Genes: too:C7K38_09665

5. 1-pyrroline dehydrogenase, EC 1.2.1.-, 1.2.1.19, 1.2.1.3
   H2O + NAD + 4-Aminobutanal <=> NADH + 2 H+ + GABA  (cytosol)
   Genes: too:C7K38_09665

6. Acetyl-Coa:Putrescine N-Acetyltransferase, EC 2.3.1.57
   Putrescine + Acetyl-CoA => N-Acetylputrescine + CoA + H+  (cytosol)
   Genes: wcf:C6P13_05560

7. 4-Guanidinobutanamide amidohydrolase, EC 3.5.1.4
   4-Guanidinobutanamide + H2O => 4-Guanidinobutanoate + NH3  (cytosol)
   Genes: dpm:FNV33_01390 or vei:Veis_0353 or lagg:B0E33_10030

8. Creatinine iminohydrolase, EC 3.5.4.1, 3.5.4.21
   Creatinine + H2O + H+ <=> N-Methylhydantoin + NH3  (cytosol)
   Genes: sfa:Sfla_2548

9. 1-pyrroline-5-carboxylate reductase, EC 1.5.1.2
   L-Proline + NADP <=> 1-Pyrroline-5-carboxylate + NADPH + 2 H+  (cytosol)
   Genes: srq:SR187_7045 or fpla:A4U99_07255

10. 1-pyrroline-5-carboxylate reductase, EC 1.5.1.2
   NAD + L-Proline <=> NADH + 2 H+ + 1-Pyrroline-5-carboxylate  (cytosol)
   Genes: srq:SR187_7045 or fpla:A4U99_07255

11. HPROa, EC 1.5.1.2
   trans-4-Hydroxy-L-proline + NAD <=> 3-Hydroxy-L-1-pyrroline-5-carboxylate + NADH + 2 H+  (cytosol)
   Genes: srq:SR187_7045 or fpla:A4U99_07255

12. L-hydroxyproline dehydrogenase (NADP), EC 1.5.1.2
   NADP + trans-4-Hydroxy-L-proline <=> NADPH + 2 H+ + 3-Hydroxy-L-1-pyrroline-5-carboxylate  (cytosol)
   Genes: srq:SR187_7045 or fpla:A4U99_07255

13. Amino-Acid N-Acetyltransferase, EC 2.3.1.1
   Acetyl-CoA + L-Glutamate => N-Acetyl-L-glutamate + CoA + H+  (cytosol)
   Genes: plut:EI981_08175

14. ATP-L-glutamate 5-phosphotransferase, EC 2.7.2.11
   ATP + L-Glutamate <=> ADP + L-Glutamyl 5-phosphate  (cytosol)
   Genes: ssb:SSUBM407_1305

15. Glutamate-5-Semialdehyde Dehydrogenase, Glyoxysome, EC 1.2.1.41
   L-Glutamyl 5-phosphate + NADPH + H+ => L-Glutamate5-semialdehyde + NADP + Phosphate  (cytosol)
   Genes: ssq:SSUD9_0734

Genes: dpm:FNV33_02075, jda:BW727_100873, dpm:FNV33_02080, csci:HDCHBGLK_00892, too:C7K38_09665, wcf:C6P13_05560, dpm:FNV33_01390, vei:Veis_0353, lagg:B0E33_10030, sfa:Sfla_2548, srq:SR187_7045, fpla:A4U99_07255, ssq:SSUD9_0734, plut:EI981_08175, ssb:SSUBM407_1305

Subsystem: Arginine and proline metabolism